Path2Models BMID000000140719: Reactions with no subsystem (part 1 of 4)
Organism: Halothermothrix orenii (strain H 168 / OCM 544 / DSM 9562)
543 reactions and 329 genes.

- 2 H(+) + reduced ferredoxin <=> oxidized ferredoxin + H2 in the intracellular. hydrogen:ferredoxin oxidoreductase (EC 1.12.7.2, 1.12.99.-), encoded by Hore_02090 or MetaCyc_GHB1_310_MONOMER or MetaCyc_GHB1_668_MONOMER.
- AH2 <=> an oxidized electron acceptor + H2 in the intracellular. hydrogen:(acceptor) oxidoreductase (EC 1.12.1.2, 1.12.2.1, 1.12.99.6), encoded by MetaCyc_GHB1_411_MONOMER or MetaCyc_GHB1_412_MONOMER.
- AH2 + hydroxylamine <=> NH4(+) + H2O + an oxidized electron acceptor in the intracellular. ammonia:acceptor oxidoreductase (EC 1.7.99.1), encoded by MetaCyc_GHB1_1894_MONOMER.
- pyruvate + AH2 <=> (S)-lactate + an oxidized electron acceptor in the intracellular. MNXR62000_i, encoded by MetaCyc_GHB1_1678_MONOMER.
- H(+) + 2-acetyllactate + an oxidized electron acceptor <=> CO(2) + butane-2,3-dione + AH2 in the intracellular. MNXR63289_i, no gene assigned.
- 2 H(+) + ascorbate + an oxidized electron acceptor <=> AH2 + Ascorbate radical in the intracellular. MNXR62255_i, no gene assigned.
- H(+) + NADH(2-) + an oxidized electron acceptor <=> AH2 + NAD(+) in the intracellular. NADH:acceptor oxidoreductase (EC 1.6.99.3, 1.6.99.5), encoded by MetaCyc_GHB1_1542_MONOMER.
- 2 H(+) + 2-iminoacetate + 5'-deoxyadenosine + L-methionine zwitterion + 4-methylphenol + an oxidized electron acceptor <=> S-adenosyl-L-methionine + AH2 + L-tyrosine zwitterion in the intracellular. MNXR57578_i (EC 4.1.99.19), encoded by MetaCyc_GHB1_1998_MONOMER.
- H2O + 3-demethylubiquinol-8 + an oxidized electron acceptor <=> 5-methoxy-2-methyl-3-octaprenylhydroquinone + AH2 + dioxygen in the intracellular. MNXR62055_i (EC 1.14.-.-), no gene assigned.
- H(+) + 5-methoxy-2-methyl-3-octaprenylhydroquinone + S-adenosyl-L-homocysteine <=> S-adenosyl-L-methionine + 6-methoxy-2-octaprenylhydroquinone in the intracellular. MNXR36762_i (EC 2.1.1.201), no gene assigned.
- H2O + NADP(+) + 6-methoxy-2-octaprenylhydroquinone <=> H(+) + 2-methoxy-6-(all-trans-octaprenyl)phenol + dioxygen + NADPH in the intracellular. MNXR36761_i (EC 1.14.13.-), no gene assigned.
- 2 Fe(2+) + 2 dioxygen <=> 2 Fe(3+) + 2 superoxide in the intracellular. MNXR22215_i, no gene assigned.
- H(+) + Fe(2+) + hydrogen peroxide <=> Fe(3+) + H2O + hydroxyl in the intracellular. MNXR62621_i, no gene assigned.
- H(+) + 8-oxo-dGTP <=> dGTP(3-) + hydroxyl in the intracellular. MNXR62372_i, no gene assigned.
- H(+) + 8-oxo-GTP <=> GTP + hydroxyl in the intracellular. MNXR62371_i, no gene assigned.
- H2O + dGTP(3-) + an oxidized flavodoxin <=> a reduced flavodoxin + GTP in the intracellular. MNXR24366_i, no gene assigned.
- H2O + an oxidized flavodoxin + dUTP(3-) <=> UTP (3-) + a reduced flavodoxin in the intracellular. MNXR24364_i, no gene assigned.
- H2O + dCTP(3-) + an oxidized flavodoxin <=> a reduced flavodoxin + CTP(3-) in the intracellular. MNXR24363_i, no gene assigned.
- H2O + dATP + an oxidized flavodoxin <=> ATP + a reduced flavodoxin in the intracellular. MNXR24365_i, no gene assigned.
- S-adenosyl-L-methionine + a reduced flavodoxin + a [formate C acetyltransferase]-glycine <=> a [formate C acetyltransferase]-glycin -2-yl radical + a flavodoxin semiquinone + 5'-deoxyadenosine + L-methionine zwitterion in the intracellular. MNXR49917_i (EC 1.97.1.4), encoded by MetaCyc_GHB1_2392_MONOMER.
- 2 5'-deoxyadenosine + 2 L-methionine zwitterion + a [lipoyl-carrier protein] N6-lipoyl-L-lysine <=> 2 S-adenosyl-L-methionine + a [lipoyl-carrier protein] N6-octanoyl-L-lysine + 2 hydrogen sulfide in the intracellular. MNXR63990_i (EC 2.8.1.8), no gene assigned.
- ATP + octanoate + lipoylprotein <=> diphosphate(3-) + AMP + a [lipoyl-carrier protein] N6-octanoyl-L-lysine in the intracellular. MNXR63877_i, encoded by MetaCyc_GHB1_534_MONOMER.
- H(+) + 2 Farnesyl diphosphate + NADPH <=> 2 diphosphate(3-) + squalene + NADP(+) in the intracellular. squalene synthase (EC 2.5.1.21), encoded by Hore_15920 or MetaCyc_GHB1_1656_MONOMER.
- H(+) + a trans-Δ3-cis-Δ7-tetradecenoyl-[acp] + NADPH <=> a cis-Δ7-tetradecenoyl-[acp] + NADP(+) in the intracellular. MNXR20967_i (EC 1.3.1.10), no gene assigned.
- a 3-oxo-cis-Δ9-hexadecenoyl-[acp] + CO(2) + holo-[acyl-carrier protein] <=> a cis-Δ7-tetradecenoyl-[acp] + a malonyl-[acp] in the intracellular. MNXR37316_i (EC 2.3.1.41), no gene assigned.
- a 3-oxo-glutaryl-[acp] methyl ester + CoA + CO(2) <=> a malonyl-[acp] + malonyl-CoA methyl ester in the intracellular. MNXR62388_i (EC 2.3.1.180), no gene assigned.
- a 3-oxo-cis-vaccenoyl-[acp] + CO(2) + holo-[acyl-carrier protein] <=> a palmitoleoyl-[acp] + a malonyl-[acp] in the intracellular. MNXR36778_i (EC 2.3.1.179), no gene assigned.
- H2O + a palmitoleoyl-[acp] <=> H(+) + holo-[acyl-carrier protein] + palmitoleate in the intracellular. MNXR37888_i (EC 3.1.2.14), no gene assigned.
- H(+) + UDP-2,3-bis(3-hydroxytetradecanoyl)-D-glucosamine(2-) + holo-[acyl-carrier protein] <=> UDP-3-O-[(3R)-3-hydroxytetradecanoyl]-D-glucosamine(1-) + an (3R)-3-hydroxymyristoyl-[acp] in the intracellular. MNXR38093_i (EC 2.3.1.191), encoded by MetaCyc_GHB1_1829_MONOMER.
- UDP-N-acetyl-alpha-D-glucosamine(2-) + an (3R)-3-hydroxymyristoyl-[acp] <=> UDP-3-O-[(3R)-3-hydroxytetradecanoyl]-N-acetyl-alpha-D-glucosamine + holo-[acyl-carrier protein] in the intracellular. MNXR38095_i (EC 2.3.1.129), encoded by MetaCyc_GHB1_1820_MONOMER.
- phosphate + acyl-[acyl-carrier protein] <=> acyl monophosphate + holo-[acyl-carrier protein] in the intracellular. MNXR63780_i, no gene assigned.
- 1-acyl-sn-glycerol 3-phosphate + phosphate <=> acyl monophosphate + sn-glycerol 3-phosphate(2-) in the intracellular. MNXR37894_i (EC 2.3.1.-), encoded by MetaCyc_GHB1_1099_MONOMER or MetaCyc_GHB1_1793_MONOMER.
- H(+) + fatty acid anion + phosphate <=> acyl monophosphate + H2O in the intracellular. Acyl phosphate phosphohydrolase (EC 3.6.1.7), encoded by MetaCyc_GHB1_878_MONOMER.
- sn-glycerol 1-phosphate(2-) + a diacylglycerol prolipoprotein <=> a prolipoprotein + sn-glycerol 3-phosphate(2-) in the intracellular. MNXR63856_i, encoded by MetaCyc_GHB1_209_MONOMER or MetaCyc_GHB1_1029_MONOMER.
- a prolipoprotein + H2O <=> a cleaved lipoprotein signal peptide + lipoprotein in the intracellular. MNXR61799_i (EC 3.4.23.36), encoded by MetaCyc_GHB1_977_MONOMER.
- H2O + glycerol 1-phosphodiester <=> H(+) + sn-glycerol 3-phosphate(2-) + a primary alcohol in the intracellular. Glycerophosphodiester glycerophosphohydrolase (EC 3.1.4.46), encoded by MetaCyc_GHB1_1368_MONOMER.
- H2O + NAD(+) + a primary alcohol <=> H(+) + NADH(2-) + alkyl hydroperoxide in the intracellular. MNXR62107_i (EC 1.8.1.-), encoded by MetaCyc_GHB1_1885_MONOMER.
- CoA + pyruvate + NAD(+) <=> NADH(2-) + CO(2) + acetyl-CoA(4-) in the intracellular. pyruvate:NAD+ 2-oxidoreductase (CoA-acetylating) (EC 1.2.1.-, 1.2.1.51, 1.2.4.1, 1.8.1.4, 2.3.1.12), encoded by Hore_20710 or Hore_20720 or Hore_20730 or Hore_20740 or Hore_21030 or Hore_23170 or MetaCyc_GHB1_2173_MONOMER.
- acetyl-CoA(4-) + Carboxybiotin-carboxyl-carrier protein <=> malonyl-CoA(5-) + Holo-[carboxylase] in the intracellular. Acetyl-CoA:carbon-dioxide ligase (ADP-forming) (EC 6.4.1.2), encoded by Hore_03190 or Hore_03200 or Hore_06250 or Hore_06260.
- ATP + bicarbonate + Holo-[carboxylase] <=> Carboxybiotin-carboxyl-carrier protein + ADP + phosphate in the intracellular. biotin-carboxyl-carrier-protein:carbon-dioxide ligase (ADP-forming) (EC 6.3.4.14), encoded by Hore_06260 or Hore_03190 or Hore_03200 or Hore_06250.
- 3 H(+) + acetate + 2-Hydroxyglutaryl-CoA <=> 4 H(+) + acetyl-CoA(4-) + (R)-2-hydroxyglutarate in the intracellular. MNXR58194_i (EC 2.8.3.12), no gene assigned.
- H(+) + NADH(2-) + 2-oxoglutarate <=> (R)-2-hydroxyglutarate + NAD(+) in the intracellular. MNXR583_i (EC 1.1.1.-), no gene assigned.
- CoA + 2-oxoglutarate + NAD(+) <=> NADH(2-) + CO(2) + succinyl-CoA(5-) in the intracellular. 2-Oxoglutarate dehydrogenase complex (EC 1.2.1.52, 1.2.4.2, 1.8.1.4, 2.3.1.61), encoded by Hore_05280 or Hore_05290 or Hore_06770 or Hore_06780 or Hore_06790 or Hore_06800 or Hore_21030.
- 2 H(+) + 2-oxoglutarate + Enzyme N6-(lipoyl)lysine <=> CO(2) + [Dihydrolipoyllysine-residue succinyltransferase] S-succinyldihydrolipoyllysine in the intracellular. 2-oxoglutarate:[dihydrolipoyllysine-residue succinyltransferase]-lipoyllysine 2-oxidoreductase (decarboxylating, acceptor-succinylating) (EC 1.2.4.2), encoded by Hore_05280 or Hore_05290 or Hore_06770 or Hore_06780 or Hore_06790 or Hore_06800 or Hore_21030.
- NAD(+) + (2R,3S)-3-isopropylmalate(2-) <=> NADH(2-) + CO(2) + 4-methyl-2-oxopentanoate in the intracellular. RXN-13158.c (EC 1.1.1.85), encoded by Hore_10890 or MetaCyc_GHB1_842_MONOMER or MetaCyc_GHB1_1134_MONOMER.
- a cis-Δ3-decenoyl-[acp] + a malonyl-[acp] <=> a 3-oxo-cis-Δ5-dodecenoyl-[acp] + CO(2) + holo-[acyl-carrier protein] in the intracellular. MNXR37931_i, no gene assigned.
- H(+) + a 3-oxo-cis-Δ5-dodecenoyl-[acp] + NADPH <=> a 3R-hydroxy cis Δ5-dodecenoyl-[acp] + NADP(+) in the intracellular. MNXR24130_i (EC 1.1.1.100), encoded by MetaCyc_GHB1_1074_MONOMER or MetaCyc_GHB1_1987_MONOMER.
- a trans-Δ3-cis-Δ5-dodecenoyl-[acp] + H2O <=> a 3R-hydroxy cis Δ5-dodecenoyl-[acp] in the intracellular. MNXR24131_i (EC 4.2.1.59), no gene assigned.
- H(+) + a trans-Δ3-cis-Δ9-hexadecenoyl-[acp] + NADPH <=> NADP(+) + a palmitoleoyl-[acp] in the intracellular. MNXR20971_i (EC 1.3.1.10), no gene assigned.
- H(+) + NADPH + selenodiglutathione(2-) <=> H(+) + NADP(+) + glutathione + glutathioselenol(1-) in the intracellular. MNXR62701_i, no gene assigned.
- H(+) + NADPH + glutathioselenol(1-) <=> NADP(+) + glutathione + hydrogen selenide in the intracellular. MNXR62703_i, no gene assigned.
- 3 H(+) + selenous acid + AMP + glutathione disulfide(2-) <=> 2 H(+) + adenosine 5'-phosphoselenate + 2 glutathione in the intracellular. MNXR62674_i (EC 1.8.4.9), no gene assigned.
- H(+) + a cis-vaccen-2-enoyl-[acp] + NADPH <=> a cis-vaccenoyl-[acp] + NADP(+) in the intracellular. MNXR23894_i, no gene assigned.
- H(+) + cis-vaccenate + holo-[acyl-carrier protein] <=> a cis-vaccenoyl-[acp] + H2O in the intracellular. MNXR37890_i (EC 3.1.2.14), no gene assigned.
- H(+) + a trans-Δ3-cis-Δ5-dodecenoyl-[acp] + NADPH <=> a cis-Δ5-dodecenoyl-[acp] + NADP(+) in the intracellular. MNXR24132_i (EC 1.3.1.10), no gene assigned.
- a 3-oxo-cis-Δ7-tetradecenoyl-[acp] + CO(2) + holo-[acyl-carrier protein] <=> a cis-Δ5-dodecenoyl-[acp] + a malonyl-[acp] in the intracellular. MNXR37315_i (EC 2.3.1.41), encoded by MetaCyc_GHB1_1071_MONOMER or MetaCyc_GHB1_1076_MONOMER.
- a 3-oxo-petroslinoyl-[acp] + CO(2) + holo-[acyl-carrier protein] <=> a Δ4-hexadecenoyl-[acp] + a malonyl-[acp] in the intracellular. MNXR37790_i, no gene assigned.
- H(+) + holo-[acyl-carrier protein] + malonyl-CoA <=> CoA + a malonyl-[acp] in the intracellular. MNXR62017_i (EC 2.3.1.39), encoded by MetaCyc_GHB1_1073_MONOMER.
- a 3-oxo-pimelyl-[acp] methyl ester + CO(2) + holo-[acyl-carrier protein] <=> a glutaryl-[acp] methyl ester + a malonyl-[acp] in the intracellular. MNXR37413_i (EC 2.3.1.41), encoded by MetaCyc_GHB1_1071_MONOMER or MetaCyc_GHB1_1076_MONOMER.
- a cis-delta15-C34:1-[acp] + a malonyl-[acp] <=> a cis-delta17-3-oxo-C36:1-[acp] + CO(2) + holo-[acyl-carrier protein] in the intracellular. MNXR64084_i (EC 2.3.1.41), encoded by MetaCyc_GHB1_1071_MONOMER or MetaCyc_GHB1_1076_MONOMER.
- H(+) + a cis-delta17-3-oxo-C36:1-[acp] + NADPH <=> a cis-delta17-3-hydroxyC36:1-[acp] + NADP(+) in the intracellular. MNXR64086_i (EC 1.1.1.100), no gene assigned.
- 2 H(+) + riboflavin + NADPH <=> H(+) + reduced riboflavin + NADP(+) in the intracellular. reduced-riboflavin:NADP+ oxidoreductase (EC 1.5.1.30, 1.5.1.41), encoded by MetaCyc_GHB1_1419_MONOMER.
- H(+) + (S)-2-hydroxy-2-ethyl-3-oxobutanoate + NADPH <=> (2R,3R)-2,3-dihydroxy-3-methylpentanoate + NADP(+) in the intracellular. MNXR3146_i (EC 1.1.1.86), encoded by MetaCyc_GHB1_1130_MONOMER.
- a (1'-hydroxy-3',5'-dioxo-2'-(3''-oxobutanoyl)cyclohexyl)-3,5-dioxohexanethioate-[PKS-acp] + NADPH <=> a (1',5'-dihydroxy-3'-oxo-2'-(3''-oxobutanoyl)cyclohexyl)-3,5-dioxohexanethioate-[PKS-acp] + NADP(+) in the intracellular. MNXR24381_i (EC 1.3.1.-), encoded by MetaCyc_GHB1_288_MONOMER or MetaCyc_GHB1_421_MONOMER or MetaCyc_GHB1_786_MONOMER.
- 3 H(+) + NADP(+) + divinyl protochlorophyllide a <=> NADPH + 131-oxo-magnesium-protoporphyrin IX 13-monomethyl ester in the intracellular. MNXR37828_i (EC 1.14.13.-), no gene assigned.
- 3 H(+) + NADP(+) + 131-oxo-magnesium-protoporphyrin IX 13-monomethyl ester <=> NADPH + 131-hydroxy-magnesium-protoporphyrin IX 13-monomethyl ester in the intracellular. MNXR37827_i (EC 1.14.13.-), no gene assigned.
- H2O + NADPH + magnesium-protoporphyrin IX 13-monomethyl ester <=> 3 H(+) + NADP(+) + 131-hydroxy-magnesium-protoporphyrin IX 13-monomethyl ester in the intracellular. MNXR52397_i (EC 1.14.13.-), no gene assigned.
- H(+) + NADPH + 3-oxo-docosapentaenoyl-CoA <=> NADP(+) + 3-hydroxy-docosapentaenoyl-CoA in the intracellular. MNXR62989_i (EC 1.1.1.100), encoded by MetaCyc_GHB1_1074_MONOMER or MetaCyc_GHB1_1987_MONOMER.
- H(+) + a 3-oxo-glutaryl-[acp] methyl ester + NADPH <=> a 3R-hydroxyglutaryl-[acp] methyl ester + NADP(+) in the intracellular. MNXR21506_i (EC 1.1.1.100), encoded by MetaCyc_GHB1_1074_MONOMER or MetaCyc_GHB1_1987_MONOMER.
- H(+) + NADPH + a 3-oxoacyl-[acp] <=> NADP(+) + a (3R)-3-hydroxyacyl-[acyl-carrier protein] in the intracellular. MNXR19616_i (EC 1.1.1.100), encoded by MetaCyc_GHB1_1074_MONOMER or MetaCyc_GHB1_1987_MONOMER.
- H2O + a trans-2-enoyl-[acyl-carrier protein] <=> a (3R)-3-hydroxyacyl-[acyl-carrier protein] in the intracellular. MNXR19611_i (EC 4.2.1.59), no gene assigned.
- H(+) + a 3-oxo-petroslinoyl-[acp] + NADPH <=> a (R)-3-hydroxypetroselinoyl-[acp] + NADP(+) in the intracellular. MNXR23888_i (EC 1.1.1.100), no gene assigned.
- H(+) + a cis-delta13-3-oxo-C32:1-[acp] + NADPH <=> a cis-delta13-3-hydroxyC32:1-[acp] + NADP(+) in the intracellular. MNXR64039_i (EC 1.1.1.100), no gene assigned.
- H(+) + a cis-delta15-3-oxo-C34:1-[acp] + NADPH <=> a cis-delta15-3-hydroxyC34:1-[acp] + NADP(+) in the intracellular. MNXR64051_i (EC 1.1.1.100), no gene assigned.
- H(+) + a cis,cis-delta19,37-3-oxo-C56:2-[acp] + NADPH <=> a cis,cis-delta19,37-3-hydroxy-C56:2-[acp] + NADP(+) in the intracellular. MNXR64059_i (EC 1.1.1.100), encoded by MetaCyc_GHB1_1074_MONOMER or MetaCyc_GHB1_1987_MONOMER.
- H(+) + a cis,cis-delta15,27-3-oxo-C46:2-[acp] + NADPH <=> a cis,cis-delta15,27-3-hydroxyC46:2-[acp] + NADP(+) in the intracellular. MNXR64065_i (EC 1.1.1.100), encoded by MetaCyc_GHB1_1074_MONOMER or MetaCyc_GHB1_1987_MONOMER.
- H(+) + a cis,cis-delta9,27-3-oxo-C46:2-[acp] + NADPH <=> a cis,cis-delta9,27-3-hydroxyC46:2-[acp] + NADP(+) in the intracellular. MNXR64073_i (EC 1.1.1.100), encoded by MetaCyc_GHB1_1074_MONOMER or MetaCyc_GHB1_1987_MONOMER.
- H(+) + a cis-delta7-3-oxo-C26:1-[acp] + NADPH <=> a cis-delta7-3-hydroxyC26:1-[acp] + NADP(+) in the intracellular. MNXR64052_i (EC 1.1.1.100), no gene assigned.
- H(+) + NADPH + a 3-oxo-myristoyl-[acp] <=> NADP(+) + an (3R)-3-hydroxymyristoyl-[acp] in the intracellular. MNXR23878_i (EC 1.1.1.100), no gene assigned.
- H2O + a trans tetradec-2-enoyl-[acp] <=> an (3R)-3-hydroxymyristoyl-[acp] in the intracellular. MNXR23879_i (EC 4.2.1.59), no gene assigned.
- H(+) + a cis,cis-delta13,31-3-oxo-C50:2-[acp] + NADPH <=> a cis,cis-delta13,31-3-hydroxy C50:2-[acp] + NADP(+) in the intracellular. MNXR64011_i (EC 1.1.1.100), encoded by MetaCyc_GHB1_1074_MONOMER or MetaCyc_GHB1_1987_MONOMER.
- NADPH + a 3-oxo-behenoyl-[acp] <=> NADP(+) + a (R)-3-hydroxybehenoyl-[acp] in the intracellular. MNXR24442_i (EC 1.1.1.100), encoded by MetaCyc_GHB1_1074_MONOMER or MetaCyc_GHB1_1987_MONOMER.
- H(+) + NADPH + a 3-oxo-octanoyl-[acp] <=> a (R)-3-hydroxyoctanoyl-[acp] + NADP(+) in the intracellular. MNXR23868_i (EC 1.1.1.100), no gene assigned.
- H2O + a trans oct-2-enoyl-[acp] <=> a (R)-3-hydroxyoctanoyl-[acp] in the intracellular. MNXR20007_i (EC 4.2.1.59), no gene assigned.
- H(+) + a cis,cis-delta9,21-3-oxo-C40:2-[acp] + NADPH <=> a cis,cis-delta9,21-3-hydroxyC40:2-[acp] + NADP(+) in the intracellular. MNXR64037_i (EC 1.1.1.100), encoded by MetaCyc_GHB1_1074_MONOMER or MetaCyc_GHB1_1987_MONOMER.
- H(+) + NADPH + a 3-oxo-decanoyl-[acp] <=> NADP(+) + an (R)-3-hydroxydecanoyl-[acp] in the intracellular. MNXR23871_i (EC 1.1.1.100), no gene assigned.
- H2O + a trans-Δ2-decenoyl-[acp] <=> an (R)-3-hydroxydecanoyl-[acp] in the intracellular. MNXR20342_i (EC 4.2.1.59), no gene assigned.
- H(+) + a cis,cis-delta17,35-3-oxo-C54:2-[acp] + NADPH <=> a cis,cis-delta17,35-3-hydroxyC54:2-[acp] + NADP(+) in the intracellular. MNXR64025_i (EC 1.1.1.100), encoded by MetaCyc_GHB1_1074_MONOMER or MetaCyc_GHB1_1987_MONOMER.
- H(+) + oxalatosuccinate(3-) + NADPH <=> D-threo-isocitrate(3-) + NADP(+) in the intracellular. MNXR5632_i (EC 1.1.1.-, 1.1.1.42), no gene assigned.
- D-threo-isocitrate(3-) + NADP(+) <=> CO(2) + 2-oxoglutarate + NADPH in the intracellular. MNXR3069_i (EC 1.1.1.42), encoded by MetaCyc_GHB1_842_MONOMER.
- H(+) + 1,4-dihydroxy-2-naphthoate + all-trans-Octaprenyl diphosphate <=> diphosphate(3-) + CO(2) + 2-demethylmenaquinol-8 in the intracellular. MNXR55224_i (EC 2.5.1.74), encoded by MetaCyc_GHB1_1512_MONOMER.
- H(+) + a 2(R)-hydroperoxy fatty acid <=> CO(2) + H2O + fatty aldehyde in the intracellular. MNXR63219_i, no gene assigned.
- 2 H(+) + L-2-amino-3-oxobutanoate <=> ammonioacetone + CO(2) in the intracellular. R03758 (EC 1.1.1.103), no gene assigned.
- H(+) + pyruvate + a [pyruvate dehydrogenase E2 protein] N6-lipoyl-L-lysine <=> CO(2) + a [pyruvate dehydrogenase E2 protein] N6-S-acetyldihydrolipoyl-L-lysine in the intracellular. MNXR24112_i (EC 1.2.4.1), no gene assigned.
- Thiamine diphosphate + a [pyruvate dehydrogenase E2 protein] N6-S-acetyldihydrolipoyl-L-lysine <=> a [pyruvate dehydrogenase E2 protein] N6-lipoyl-L-lysine + 2-Hydroxyethyl-ThPP in the intracellular. MNXR62612_i, no gene assigned.
- H(+) + NADH(2-) + a [pyruvate dehydrogenase E2 protein] N6-lipoyl-L-lysine <=> a [pyruvate dehydrogenase E2 protein] N6-dihydrolipoyl-L-lysine + NAD(+) in the intracellular. MNXR24110_i (EC 1.8.1.4), no gene assigned.
- CoA + a [pyruvate dehydrogenase E2 protein] N6-S-acetyldihydrolipoyl-L-lysine <=> a [pyruvate dehydrogenase E2 protein] N6-dihydrolipoyl-L-lysine + acetyl-CoA(4-) in the intracellular. MNXR24111_i (EC 2.3.1.12), no gene assigned.
- CoA + acetoacetyl-CoA <=> 2 acetyl-CoA(4-) in the intracellular. MNXR61851_i (EC 2.3.1.9), no gene assigned.
- citrate + acetyl-CoA(4-) <=> (3S)-citryl-CoA(6-) + acetate in the intracellular. Acetyl-CoA:citrate CoA-transferase (EC 2.8.3.10), encoded by MetaCyc_GHB1_495_MONOMER.
- citrate <=> acetate + oxaloacetate in the intracellular. citrate oxaloacetate-lyase (forming acetate from the pro-S carboxymethyl group of citrate) (EC 4.1.3.6), encoded by Hore_04670 or Hore_04680 or Hore_04690 or MetaCyc_GHB1_493_MONOMER or MetaCyc_GHB1_494_MONOMER.
- H(+) + thioredoxin + trioxidosulfanidosulfate(1-) + O-acetyl-L-serine zwitterion <=> thioredoxin disulfide + acetate + L-cysteine zwitterion + HSO(3)(-) in the intracellular. O3-acetyl-L-serine:thiosulfate 2-amino-2-carboxyethyltransferase (reducing, L-cysteine-forming) (EC 2.5.1.47, 2.5.1.49, 4.2.99.8), encoded by Hore_23060 or Hore_19570.
- 2 H(+) + acetate + L-selenocysteine zwitterion <=> H(+) + O-acetyl-L-serine zwitterion + hydrogen selenide in the intracellular. O3-Acetyl-L-serine acetate-lyase (adding hydrogen sulfide) (EC 2.5.1.47), encoded by MetaCyc_GHB1_2023_MONOMER or MetaCyc_GHB1_2382_MONOMER.
- 6 H2O + a [citrate-lyase] (acetyl form) <=> 6 acetate + a [citrate-lyase] (thiol form) in the intracellular. MNXR20227_i (EC 3.1.2.16), no gene assigned.
- S-acetylphosphopantotheine(2-) + a [citrate-lyase] (thiol form) <=> D-pantetheine 4'-phosphate + a [citrate-lyase] (acetyl form) in the intracellular. MNXR19391_i (EC 2.3.1.49), no gene assigned.
- oxaloacetate + a [citrate-lyase] (acetyl form) <=> a [citrate-lyase] (citryl form) in the intracellular. MNXR20228_i (EC 4.1.3.34), encoded by MetaCyc_GHB1_493_MONOMER or MetaCyc_GHB1_494_MONOMER.
- citrate + a [citrate-lyase] (acetyl form) <=> a [citrate-lyase] (citryl form) + acetate in the intracellular. MNXR20229_i (EC 2.8.3.10), encoded by MetaCyc_GHB1_493_MONOMER or MetaCyc_GHB1_494_MONOMER or MetaCyc_GHB1_495_MONOMER.
- acetate + ATP + a [citrate-lyase] (thiol form) <=> diphosphate(3-) + AMP + a [citrate-lyase] (acetyl form) in the intracellular. MNXR20224_i (EC 6.2.1.22), encoded by MetaCyc_GHB1_492_MONOMER.
- H(+) + a 1,2-diacylglycerol-3-phosphate + CTP(3-) <=> diphosphate(3-) + a CDP-2,3,4-saturated-diacylglycerol in the intracellular. MNXR63932_i (EC 2.7.7.41), encoded by MetaCyc_GHB1_807_MONOMER.
- Dimethylallyl diphosphate + polynucleotide <=> diphosphate(3-) + a tRNA containing N6-dimethylallyladenosine in the intracellular. MNXR63935_i (EC 2.5.1.75), encoded by MetaCyc_GHB1_1212_MONOMER.
- 4-hydroxybenzoate + all-trans-Heptaprenyl diphosphate <=> diphosphate(3-) + 3-heptaprenyl-4-hydroxybenzoate in the intracellular. MNXR63715_i (EC 2.5.1.39), encoded by MetaCyc_GHB1_1537_MONOMER.
- H(+) + diphosphate(3-) + 3-decaprenyl-4-hydroxybenzoate <=> 4-hydroxybenzoate + all-trans-decaprenyl diphosphate in the intracellular. MNXR56197_i (EC 2.5.1.39), encoded by MetaCyc_GHB1_1537_MONOMER.
- 4-hydroxybenzoate + a polyisoprenyl diphosphate <=> diphosphate(3-) + a 4-hydroxy-3-polyprenylbenzoate in the intracellular. MNXR21421_i (EC 2.5.1.39), encoded by MetaCyc_GHB1_1537_MONOMER.
- H(+) + diphosphate(3-) + GTP <=> H(+) + guanosine 3'-diphosphate 5'-triphosphate + H2O in the intracellular. MNXR63945_i (EC 3.1.7.2), encoded by MetaCyc_GHB1_1269_MONOMER.
- H(+) + 2 phosphate <=> diphosphate(3-) + H2O in the intracellular. diphosphate phosphohydrolase (EC 3.6.1.1), encoded by MetaCyc_GHB1_1640_MONOMER.
- H(+) + an apo glycine-cleavage complex H protein + lipoate + ATP <=> diphosphate(3-) + AMP + a [glycine-cleavage complex H protein] N6-lipoyl-L-lysine in the intracellular. MNXR24114_i (EC 2.7.7.63), encoded by MetaCyc_GHB1_534_MONOMER.
- AMP + a [glycine-cleavage complex H protein] N6-lipoyl-L-lysine <=> an apo glycine-cleavage complex H protein + lipoyl-AMP(1-) in the intracellular. MNXR62758_i (EC 2.7.7.63), encoded by MetaCyc_GHB1_534_MONOMER.
- AMP + a [lipoyl-carrier protein] N6-lipoyl-L-lysine <=> lipoyl-AMP(1-) + lipoylprotein in the intracellular. MNXR63595_i (EC 2.7.7.63), encoded by MetaCyc_GHB1_534_MONOMER.
- H2O + a [lipoyl-carrier protein] N6-lipoyl-L-lysine <=> lipoate + lipoylprotein in the intracellular. MNXR62751_i (EC 3.5.1.-), no gene assigned.
- a [lipoyl-carrier protein] N6-lipoyl-L-lysine + glycine cleavage system lipoyl carrier <=> a [glycine-cleavage complex H protein] N6-lipoyl-L-lysine + lipoylprotein in the intracellular. MNXR62752_i (EC 2.3.1.200), no gene assigned.
- H(+) + NADH(2-) + a [glycine-cleavage complex H protein] N6-lipoyl-L-lysine <=> a [glycine-cleavage complex H protein] N6-dihydrolipoyl-L-lysine + NAD(+) in the intracellular. MNXR23378_i (EC 1.8.1.4), no gene assigned.
- a [glycine-cleavage complex H protein] N6-aminomethyldihydrolipoyl-L-lysine + (6S)-5,6,7,8-tetrahydrofolate <=> a [glycine-cleavage complex H protein] N6-dihydrolipoyl-L-lysine + NH4(+) + (6R)-5,10-methylenetetrahydrofolate in the intracellular. MNXR20390_i (EC 2.1.2.10), encoded by MetaCyc_GHB1_2420_MONOMER.
- (6R)-5,10-methylenetetrahydrofolate + H2O <=> formaldehyde + (6S)-5,6,7,8-tetrahydrofolate in the intracellular. R09093, no gene assigned.
- H2O + an oxidized electron-transfer flavoprotein + sarcosine <=> a reduced electron-transfer flavoprotein + glycine + formaldehyde in the intracellular. MNXR24757_i (EC 1.5.8.3), no gene assigned.
- crotonoyl-CoA(4-) + a reduced electron-transfer flavoprotein <=> an oxidized electron-transfer flavoprotein + butanoyl-CoA in the intracellular. MNXR20180_i (EC 1.3.8.1), no gene assigned.
- a reduced electron-transfer flavoprotein + L-glutamine residue <=> an ubiquinol + an oxidized electron-transfer flavoprotein in the intracellular. MNXR61470_i (EC 1.5.5.1), encoded by MetaCyc_GHB1_14_MONOMER.
- 5 H(+) + NADH(2-) + L-glutamine residue <=> 4 H(+) + an ubiquinol + NAD(+) in the intracellular. MNXR62045_i (EC 1.6.5.3), encoded by MetaCyc_GHB1_201_MONOMER or MetaCyc_GHB1_202_MONOMER or MetaCyc_GHB1_203_MONOMER or MetaCyc_GHB1_319_MONOMER or MetaCyc_GHB1_320_MONOMER or MetaCyc_GHB1_321_MONOMER or MetaCyc_GHB1_666_MONOMER or MetaCyc_GHB1_667_MONOMER or MetaCyc_GHB1_1255_MONOMER or MetaCyc_GHB1_1256_MONOMER or MetaCyc_GHB1_1257_MONOMER.
- beta-D-glucose + L-glutamine residue <=> an ubiquinol + D-glucono-1,5-lactone in the intracellular. MNXR61961_i (EC 1.1.5.2), no gene assigned.
- (S)-dihydroorotate + L-glutamine residue <=> an ubiquinol + orotate in the intracellular. MNXR63948_i (EC 1.3.5.2, 1.3.99.11), no gene assigned.
- L-glutamine residue + sn-glycerol 3-phosphate(2-) <=> an ubiquinol + glycerone phosphate in the intracellular. MNXR63900_i (EC 1.1.5.3), no gene assigned.
- Ubiquinone-8 + sn-glycerol 3-phosphate(2-) <=> ubiquinol-8 + glycerone phosphate in the intracellular. MNXR55516_i (EC 1.1.5.3, 1.1.99.5), encoded by MetaCyc_GHB1_846_MONOMER.
- glycerone phosphate + an electron-transfer-related quinol <=> an electron-transfer-related quinone + sn-glycerol 3-phosphate(2-) in the intracellular. MNXR49865_i (EC 1.1.5.3), encoded by MetaCyc_GHB1_846_MONOMER.
- fluoroacetaldehyde + glycerone phosphate <=> 5-fluoro-5-deoxy-d-ribulose-1-phosphate in the intracellular. MNXR21689_i, no gene assigned.
- 5-fluoro-5-deoxy-D-ribose-1-phosphate <=> 5-fluoro-5-deoxy-d-ribulose-1-phosphate in the intracellular. MNXR21688_i (EC 5.3.1.-), encoded by MetaCyc_GHB1_1913_MONOMER.
- H(+) + NADH(2-) + acetoacetyl-CoA <=> (S)-3-hydroxybutanoyl-CoA(4-) + NAD(+) in the intracellular. MNXR62429_i (EC 1.1.1.35), no gene assigned.
- H(+) + NADH(2-) + dipicolinate <=> NAD(+) + (S)-2,3-dihydrodipicolinate in the intracellular. MNXR22664_i, encoded by MetaCyc_GHB1_901_MONOMER or MetaCyc_GHB1_902_MONOMER.
- H(+) + NADH(2-) + a trans tetradec-2-enoyl-[acp] <=> a myristoyl-[acp] + NAD(+) in the intracellular. MNXR23953_i (EC 1.3.1.9), encoded by MetaCyc_GHB1_1072_MONOMER.
- H(+) + a myristoyl-[acp] + malonyl-CoA <=> CoA + CO(2) + a 3-oxo-palmitoyl-[acp] in the intracellular. MNXR63797_i (EC 2.3.1.41), encoded by MetaCyc_GHB1_1071_MONOMER or MetaCyc_GHB1_1076_MONOMER.